One subsystem of 1501391.3 (emmamglass/ProbioticsAndWomensHealth), a genome-scale metabolic model of Alistipes inops: 10 reactions and 7 genes.
The model file names no subsystems; reactions are grouped by the subsystem or pathway that their identifiers have in BiGG, VMH, KEGG or MetaCyc, so a group may be only a fragment of its pathway.
Gene identifiers with a prefix, such as acou:A5CBH24_11730, appear to be sequence matches in KEGG and can belong to other species.

1. Phosphoenolpyruvate:Udp-N-Acetyl-D-Glucosamine 1-Carboxyvinyl-Transferase, EC 2.5.1.7
   UDP-N-acetylglucosamine + Phosphoenolpyruvate => UDP-N-acetylglucosamine enolpyruvate + Phosphate  (cytosol)
   Genes: acou:A5CBH24_11730 or nsn:EXE58_17550

2. UDP-N-acetylmuramate:NADP+ oxidoreductase, EC 1.1.1.158, 1.3.1.98
   NADP + UDP-MurNAc <=> NADPH + H+ + UDP-N-acetylglucosamine enolpyruvate  (cytosol)
   Genes: ada:A5CPEGH6_07270

3. UDP-N-acetylmuramate:NADP+ oxidoreductase, EC 1.1.1.158, 1.3.1.98
   UDP-MurNAc + NAD <=> NADH + H+ + UDP-N-acetylglucosamine enolpyruvate  (cytosol)
   Genes: ada:A5CPEGH6_07270

4. rxn07474, EC 2.6.1.87, 2.6.1.92
   UDP-L-Ara4O + L-Glutamate <=> UDP-L-Ara4N + 2-Oxoglutarate  (cytosol)
   Genes: slim:SCL_0152 or pse:NH8B_0426

5. Udp-N-Acetylglucosamine Hydro-Lyase (Inverting; Udp-2-Acetamido-2,6-Dideoxy-Beta-L-Arabino-Hexos-4-Ulose-Forming), EC 4.2.1.115
   UDP-N-acetylglucosamine => UDP-2-acetamido-2,6-dideoxy-beta-L-arabino-4-hexulose + H2O  (cytosol)
   Genes: gah:GAH_01467

6. Udp-4-Deoxy-4-Formamido-L-Arabinose:Undecaprenyl-Phosphate 4-Deoxy-4-Formamido-L-Arabinosyltransferase, EC 2.4.2.-, 2.7.8.30
   UDP-L-Ara4FN + H+ + Undecaprenylphosphate <=> Undecaprenyl phosphate alpha-L-Ara4FN + UDP  (cytosol)
   Genes: dao:Desac_2864

7. N-Acetyl-D-glucosamine amidohydrolase, EC 3.5.1.33
   N-Acetyl-D-glucosamine + H2O <=> GLUM + Acetate  (cytosol)

8. N-Acetyl-D-glucosamine-6-phosphate amidohydrolase, EC 3.5.1.25
   N-Acetyl-D-glucosamine 6-phosphate + H2O <=> Acetate + D-Glucosamine phosphate  (cytosol)

9. Atp:D-Glucosamine 6-Phosphotransferase, EC 2.7.1.1, 2.7.1.8
   ATP + GLUM <=> ADP + H+ + D-Glucosamine phosphate  (cytosol)

10. N-Acetyl-D-glucosamine 1-phosphate 1,6-phosphomutase, EC 5.4.2.3
   N-Acetyl-D-glucosamine 6-phosphate <=> N-Acetyl-D-glucosamine1-phosphate  (cytosol)

Genes: acou:A5CBH24_11730, nsn:EXE58_17550, slim:SCL_0152, pse:NH8B_0426, gah:GAH_01467, dao:Desac_2864, ada:A5CPEGH6_07270

Subsystem: Amino sugar and nucleotide sugar metabolism